Model Exported from COBRA Toolbox (hongzhonglu/yeast_GEM_multi_omics_analysis): Fructose and mannose metabolism
Organism: Saccharomyces cerevisiae S288C
7 reactions and 7 genes.

reaction | equation | compartment | EC | gene rule | PMID
r_0722: mannose-1-phosphate guanylyltransferase | D-mannose 1-phosphate + GTP + H+ → diphosphate + GDP-alpha-D-mannose | cytoplasm | - | PSA1 | -
r_0902: phosphomannomutase | D-mannose 1-phosphate ⇌ D-mannose 6-phosphate | cytoplasm | - | SEC53 | -
r_0723: mannose-6-phosphate isomerase | D-mannose 6-phosphate ⇌ D-fructose 6-phosphate | cytoplasm | - | PMI40 | -
r_1797: fructose-1-phosphate kinase | ATP + D-fructose 1-phosphate → ADP + D-fructose 1,6-bisphosphate + H+ | cytoplasm | - | - | -
r_4282: ATP:D-fructose-6-phosphate 2-phosphotransferase | ATP + beta-D-Fructose 6-phosphate → ADP + beta-D-fructose 2,6-bisphosphate + H+ | cytoplasm | - | YLR345W | -
r_0448: fructose-2,6-bisphosphate 2-phosphatase | beta-D-fructose 2,6-bisphosphate + H2O → D-fructose 6-phosphate + phosphate | cytoplasm | - | YLR345W or FBP26 | -
r_4748: D-glyceraldehyde kinase | ATP + D-glyceraldehyde → ADP + glyceraldehyde 3-phosphate + H+ | cytoplasm | - | DAK1 or DAK2 | -